Cardiolipin Biosynthesis CL(18:4(6Z,9Z,12Z,15Z)/20:4(5Z,8Z,11Z,14Z)/22:5(7Z,10Z,13Z,16Z,19Z)/20:4(5Z,8Z,11Z,14Z)) (SMP0660798)

Organism: Rattus norvegicus
Category: Metabolite Pathway / Metabolic

Summary:
Cardiolipin (CL) is an important component of the inner mitochondrial membrane where it constitutes about 20% of the total lipid composition. It is essential for the optimal function of numerous enzymes that are involved in mitochondrial energy metabolism (Wikipedia). Cardiolipin biosynthesis occurs mainly in the mitochondria, but there also exists an alternative synthesis route for CDP-diacylglycerol that takes place in the endoplasmic reticulum. This second route may supplement this pathway. All membrane-localized enzymes are coloured dark green in the image. First, dihydroxyacetone phosphate (or glycerone phosphate) from glycolysis is used by the cytosolic enzyme glycerol-3-phosphate dehydrogenase [NAD(+)] to synthesize sn-glycerol 3-phosphate. Second, the mitochondrial outer membrane enzyme glycerol-3-phosphate acyltransferase esterifies an acyl-group to the sn-1 position of sn-glycerol 3-phosphate to form 1-acyl-sn-glycerol 3-phosphate (lysophosphatidic acid or LPA). Third, the enzyme 1-acyl-sn-glycerol-3-phosphate acyltransferase converts LPA into phosphatidic acid (PA or 1,2-diacyl-sn-glycerol 3-phosphate) by esterifying an acyl-group to the sn-2 position of the glycerol backbone. PA is then transferred to the inner mitochondrial membrane to continue cardiolipin synthesis. Fourth, magnesium-dependent phosphatidate cytidylyltransferase catalyzes the conversion of PA into CDP-diacylglycerol. Fifth, CDP-diacylglycerol--glycerol-3-phosphate 3-phosphatidyltransferase synthesizes phosphatidylglycerophosphate (PGP). Sixth, phosphatidylglycerophosphatase and protein-tyrosine phosphatase dephosphorylates PGP to form phosphatidylglycerol (PG). Last, cardiolipin synthase catalyzes the synthesis of cardiolipin by transferring a phosphatidyl group from a second CDP-diacylglycerol to PG. It requires a divalent metal cation cofactor.

References:
PMID 15057822, PMID 22673903, PMID 15489334, PMID 15632090